One subsystem of bin32.mdl (vicru93/Community-scale-metabolic-modelling-in-AD), a genome-scale metabolic model of an organism or community that the file does not name: 11 reactions and 11 genes.
The model file names no subsystems; reactions are grouped by the subsystem or pathway that their identifiers have in BiGG, VMH, KEGG or MetaCyc, so a group may be only a fragment of its pathway.

- H+ [extracellular space] + K+ [extracellular space] <=> H+ [cytosol] + K+ [cytosol]. potassium irreversible transport via proton symporter (EC 2.A.37.-.-), encoded by (bin32.fa_assembly.RAST.CDS.1447 and bin32.fa_assembly.RAST.CDS.1447_mRNA) or (bin32.fa_assembly.RAST.CDS.1448 and bin32.fa_assembly.RAST.CDS.1448_mRNA). MetaNetX MNXR100951.
- H+ [extracellular space] + Melibiose [extracellular space] <=> H+ [cytosol] + Melibiose [cytosol]. melibiose transport in via symport, encoded by bin32.fa_assembly.RAST.CDS.1635 and bin32.fa_assembly.RAST.CDS.1635_mRNA. MetaNetX MNXR138587, MNXR101460.
- H+ [extracellular space] + Thiamin [extracellular space] <=> H+ [cytosol] + Thiamin [cytosol]. Thiamine transporter, encoded by bin32.fa_assembly.RAST.CDS.1915 and bin32.fa_assembly.RAST.CDS.1915_mRNA. MetaNetX MNXR138863.
- H2O [cytosol] + ATP [cytosol] + Cbl [extracellular space] => ADP [cytosol] + Phosphate [cytosol] + H+ [cytosol] + Cbl [cytosol]. Cob(1)alamin transport via ABC system (periplasm) (EC 3.6.3.33), encoded by bin32.fa_assembly.RAST.CDS.935 and bin32.fa_assembly.RAST.CDS.930 and bin32.fa_assembly.RAST.CDS.936. MetaNetX MNXR135737, MNXR96471.
- Methanol [extracellular space] <=> Methanol [cytosol]. Methanol diffusion, no gene assigned. MetaNetX MNXR101464.
- Ethanol [cytosol] <=> Ethanol [extracellular space]. ethanol transport via diffusion (extracellular to periplasm), no gene assigned. MetaNetX MNXR97980.
- H+ [extracellular space] + Nitrite [extracellular space] => Nitrite [cytosol] + H+ [cytosol]. nitrite transport in via proton symport, reversible, no gene assigned. MetaNetX MNXR101984.
- S-Adenosyl-L-methionine [extracellular space] + H+ [extracellular space] => S-Adenosyl-L-methionine [cytosol] + H+ [cytosol]. S-adenosylmethionine permease SAM3, no gene assigned. MetaNetX MNXR95810.
- H+ [extracellular space] + 5-Aminolevulinate [extracellular space] => H+ [cytosol] + 5-Aminolevulinate [cytosol]. GABA-specific permease, no gene assigned. MetaNetX MNXR95061.
- H+ [extracellular space] + Butyrate [extracellular space] => H+ [cytosol] + Butyrate [cytosol]. Butyrate transport via proton symport, reversible, no gene assigned. MetaNetX MNXR134978.
- NADP [extracellular space] => NADP [cytosol]. NADP transporter, no gene assigned. MetaNetX MNXR101896.

Genes: bin32.fa_assembly.RAST.CDS.1447, bin32.fa_assembly.RAST.CDS.1447_mRNA, bin32.fa_assembly.RAST.CDS.1448, bin32.fa_assembly.RAST.CDS.1448_mRNA, bin32.fa_assembly.RAST.CDS.1635, bin32.fa_assembly.RAST.CDS.1635_mRNA, bin32.fa_assembly.RAST.CDS.1915, bin32.fa_assembly.RAST.CDS.1915_mRNA, bin32.fa_assembly.RAST.CDS.935, bin32.fa_assembly.RAST.CDS.930, bin32.fa_assembly.RAST.CDS.936

Subsystem: Transport, extracellular